A KEGG organism pathway
Organism: Thalassolituus oleivorans R6-15 (Prokaryotes > Bacteria > other Gammaproteobacteria > Thalassolituus) (part 2 of 2)
Genes are placed on KEGG's reference pathway by orthology. The organism may not use every step.

Reaction sequence 13
(4) [Glycine cleavage system H]-N6-octanoyl-L-lysine => Dihydrolipoylprotein. [Glycine cleavage system H]-N6-octanoyl-L-lysine + [Fe-S] cluster scaffold protein carrying a [4Fe-4S]2+ cluster + 2 S-Adenosyl-L-methionine + 2 Reduced [2Fe-2S] ferredoxin + 8 H+ <=> Dihydrolipoylprotein + [Fe-S] cluster scaffold protein + 2 Hydrogen sulfide + 4 Fe2+ + 2 L-Methionine + 2 5'-Deoxyadenosine + 2 Oxidized [2Fe-2S] ferredoxin (R12424, EC 2.8.1.8). Catalysed by lipoyl synthase: R615_03215.

Reaction sequence 14
(1) L-Glutamate => gamma-L-Glutamyl-L-cysteine. ATP + L-Glutamate + L-Cysteine <=> ADP + Orthophosphate + gamma-L-Glutamyl-L-cysteine (R00894, EC 6.3.2.2). Catalysed by glutamate---cysteine ligase: R615_17030.
(2) gamma-L-Glutamyl-L-cysteine => Glutathione. ATP + gamma-L-Glutamyl-L-cysteine + Glycine <=> ADP + Orthophosphate + Glutathione (R00497, EC 6.3.2.3). Catalysed by glutathione synthase: R615_01240.

Reaction sequence 15 (genes listed for only part of it)
(1) Malonyl-[acyl-carrier protein] => Malonyl-[acp] methyl ester. S-Adenosyl-L-methionine + Malonyl-[acyl-carrier protein] <=> S-Adenosyl-L-homocysteine + Malonyl-[acp] methyl ester (R09543, EC 2.1.1.197). Catalysed by malonyl-CoA O-methyltransferase: R615_13495.
(2) Malonyl-[acp] methyl ester => 3-Ketoglutaryl-[acp] methyl ester. Malonyl-[acp] methyl ester + Malonyl-[acyl-carrier protein] <=> 3-Ketoglutaryl-[acp] methyl ester + CO2 + Acyl-carrier protein (R10115, EC 2.3.1.41). Catalysed by 3-oxoacyl-[acyl-carrier-protein] synthase I: R615_10085.
(3) 3-Ketoglutaryl-[acp] methyl ester => 3-Hydroxyglutaryl-[acp] methyl ester. 3-Ketoglutaryl-[acp] methyl ester + NADPH + H+ <=> 3-Hydroxyglutaryl-[acp] methyl ester + NADP+ (R10116, EC 1.1.1.100). Catalysed by 3-oxoacyl-[acyl-carrier protein] reductase: fabG (R615_09305), fabG (R615_11270), fabG (R615_13850).
(4) 3-Hydroxyglutaryl-[acp] methyl ester => Enoylglutaryl-[acp] methyl ester. 3-Hydroxyglutaryl-[acp] methyl ester <=> Enoylglutaryl-[acp] methyl ester + H2O (R10117, EC 4.2.1.59). Catalysed by 3-hydroxyacyl-[acyl-carrier-protein] dehydratase: R615_05515.
(5) Enoylglutaryl-[acp] methyl ester => Glutaryl-[acp] methyl ester. Enoylglutaryl-[acp] methyl ester + NADPH + H+ <=> Glutaryl-[acp] methyl ester + NADP+ (R10118, EC 1.3.1.10). Catalysed by enoyl-[acyl-carrier protein] reductase I: R615_08380.
(6) Glutaryl-[acp] methyl ester => 3-Ketopimeloyl-[acp] methyl ester. Glutaryl-[acp] methyl ester + Malonyl-[acyl-carrier protein] <=> 3-Ketopimeloyl-[acp] methyl ester + CO2 + Acyl-carrier protein (R10119, EC 2.3.1.41). Catalysed by 3-oxoacyl-[acyl-carrier-protein] synthase I: R615_10085.
(7) 3-Ketopimeloyl-[acp] methyl ester => 3-Hydroxypimeloyl-[acp] methyl ester. 3-Ketopimeloyl-[acp] methyl ester + NADPH + H+ <=> 3-Hydroxypimeloyl-[acp] methyl ester + NADP+ (R10120, EC 1.1.1.100). Catalysed by 3-oxoacyl-[acyl-carrier protein] reductase: fabG.
(8) 3-Hydroxypimeloyl-[acp] methyl ester => Enoylpimeloyl-[acp] methyl ester. 3-Hydroxypimeloyl-[acp] methyl ester <=> Enoylpimeloyl-[acp] methyl ester + H2O (R10121, EC 4.2.1.59). Catalysed by 3-hydroxyacyl-[acyl-carrier-protein] dehydratase: R615_05515.
(9) Enoylpimeloyl-[acp] methyl ester => Pimeloyl-[acyl-carrier protein] methyl ester. Enoylpimeloyl-[acp] methyl ester + NADPH + H+ <=> Pimeloyl-[acyl-carrier protein] methyl ester + NADP+ (R10122, EC 1.3.1.10). Catalysed by enoyl-[acyl-carrier protein] reductase I: R615_08380.
(10) Pimeloyl-[acyl-carrier protein] methyl ester => Pimeloyl-[acyl-carrier protein]. Reaction R09725. No gene is listed for this step.

Reaction sequence 16 (genes listed for only part of it)
(1) Chorismate <=> 4-Hydroxybenzoate. Reaction R01302. No gene is listed for this step.
(2) 4-Hydroxybenzoate + all-trans-Polyprenyl diphosphate => 4-Hydroxy-3-polyprenylbenzoate. all-trans-Polyprenyl diphosphate + 4-Hydroxybenzoate <=> 4-Hydroxy-3-polyprenylbenzoate + Diphosphate (R05000, EC 2.5.1.39). Catalysed by 4-hydroxybenzoate polyprenyltransferase: ubiA (R615_00805).
(3) 4-Hydroxy-3-polyprenylbenzoate => 2-Polyprenylphenol. 2-Polyprenylphenol + CO2 <=> 4-Hydroxy-3-polyprenylbenzoate (R04985, EC 4.1.1.98). Catalysed by 4-hydroxy-3-polyprenylbenzoate decarboxylase: R615_17160; flavin prenyltransferase: R615_14070.
(4) 2-Polyprenylphenol => 2-Polyprenyl-6-hydroxyphenol. 2-Polyprenylphenol + NADPH + H+ + Oxygen <=> 2-Polyprenyl-6-hydroxyphenol + NADP+ + H2O (R08768, EC 1.14.13.240). Catalysed by 2-polyprenylphenol 6-hydroxylase: R615_16885.
(5) 2-Polyprenyl-6-hydroxyphenol => 2-Polyprenyl-6-methoxyphenol. 2-Polyprenyl-6-hydroxyphenol + S-Adenosyl-L-methionine <=> 2-Polyprenyl-6-methoxyphenol + S-Adenosyl-L-homocysteine (R08769, EC 2.1.1.222). Catalysed by 2-polyprenyl-6-hydroxyphenyl methylase / 3-demethylubiquinone-9 3-methyltransferase: R615_06210.
(6) 2-Polyprenyl-6-methoxyphenol => 2-Methoxy-6-all-trans-polyprenyl-1,4-benzoquinol. 2-Polyprenyl-6-methoxyphenol + Oxygen <=> 2-Methoxy-6-all-trans-polyprenyl-1,4-benzoquinol + H2O (R12658, EC 1.14.13.-). Catalysed by 2-octaprenyl-6-methoxyphenol hydroxylase: R615_16890.
(7) 2-Methoxy-6-all-trans-polyprenyl-1,4-benzoquinol => 5-Methoxy-2-methyl-3-(all-trans-polyprenyl)benzene-1,4-diol. S-Adenosyl-L-methionine + 2-Methoxy-6-all-trans-polyprenyl-1,4-benzoquinol <=> S-Adenosyl-L-homocysteine + 5-Methoxy-2-methyl-3-(all-trans-polyprenyl)benzene-1,4-diol (R09737, EC 2.1.1.201). Catalysed by demethylmenaquinone methyltransferase / 2-methoxy-6-polyprenyl-1,4-benzoquinol methylase: ubiE (R615_01080).
(8) 5-Methoxy-2-methyl-3-(all-trans-polyprenyl)benzene-1,4-diol => 3-Demethylubiquinol. 5-Methoxy-2-methyl-3-(all-trans-polyprenyl)benzene-1,4-diol + Reduced acceptor + Oxygen <=> 3-Demethylubiquinol + Acceptor + H2O (R12067, EC 1.14.99.60). Catalysed by 3-demethoxyubiquinol 3-hydroxylase: R615_03400.
(9) 3-Demethylubiquinol => Ubiquinol. S-Adenosyl-L-methionine + 3-Demethylubiquinol <=> S-Adenosyl-L-homocysteine + Ubiquinol (R12657, EC 2.1.1.64). Catalysed by 2-polyprenyl-6-hydroxyphenyl methylase / 3-demethylubiquinone-9 3-methyltransferase: R615_06210.

Reaction sequence 17 (genes listed for only part of it)
(1) Cob(II)yrinate a,c diamide => Adenosyl cobyrinate a,c diamide. 2 ATP + 2 Cob(II)yrinate a,c diamide + [Reduced NADPH---hemoprotein reductase] <=> 2 Triphosphate + 2 Adenosyl cobyrinate a,c diamide + [Oxidized NADPH---hemoprotein reductase] (R12184, EC 2.5.1.17). Catalysed by cob(I)alamin adenosyltransferase: R615_03535; cob(I)alamin adenosyltransferase: R615_13880.
(2) Adenosyl cobyrinate a,c diamide => Adenosyl cobyrinate hexaamide. Adenosyl cobyrinate a,c diamide + 4 L-Glutamine + 4 ATP + 4 H2O <=> Adenosyl cobyrinate hexaamide + 4 L-Glutamate + 4 Orthophosphate + 4 ADP (R05225, EC 6.3.5.10). Catalysed by adenosylcobyric acid synthase: R615_13890.
(3) Adenosyl cobyrinate hexaamide => Adenosyl cobinamide. Reaction R07302. No gene is listed for this step.
(4) Adenosyl cobinamide => Adenosyl cobinamide phosphate. Adenosyl cobinamide + ATP <=> Adenosyl cobinamide phosphate + ADP (R05221, EC 2.7.1.156). Catalysed by adenosylcobinamide kinase / adenosylcobinamide-phosphate guanylyltransferase: R615_13910. Alternatively: Adenosyl cobinamide + GTP <=> Adenosyl cobinamide phosphate + GDP (R06558, EC 2.7.1.156). Catalysed by adenosylcobinamide kinase / adenosylcobinamide-phosphate guanylyltransferase: R615_13910.
(5) Adenosyl cobinamide phosphate => Adenosine-GDP-cobinamide. Adenosyl cobinamide phosphate + GTP <=> Adenosine-GDP-cobinamide + Diphosphate (R05222, EC 2.7.7.62). Catalysed by adenosylcobinamide kinase / adenosylcobinamide-phosphate guanylyltransferase: R615_13910.
(6) New starting compound: Dimethylbenzimidazole => N1-(5-Phospho-alpha-D-ribosyl)-5,6-dimethylbenzimidazole. Nicotinate D-ribonucleotide + Dimethylbenzimidazole <=> Nicotinate + N1-(5-Phospho-alpha-D-ribosyl)-5,6-dimethylbenzimidazole + H+ (R04148, EC 2.4.2.21). Catalysed by nicotinate-nucleotide--dimethylbenzimidazole phosphoribosyltransferase: R615_13905.
(7) N1-(5-Phospho-alpha-D-ribosyl)-5,6-dimethylbenzimidazole => alpha-Ribazole. N1-(5-Phospho-alpha-D-ribosyl)-5,6-dimethylbenzimidazole + H2O <=> alpha-Ribazole + Orthophosphate (R04594, EC 3.1.3.73). Catalysed by alpha-ribazole phosphatase: R615_13900.
(8) Adenosine-GDP-cobinamide + alpha-Ribazole => Cobamide coenzyme. Cobamide coenzyme + GMP <=> Adenosine-GDP-cobinamide + alpha-Ribazole (R05223, EC 2.7.8.26). Catalysed by adenosylcobinamide-GDP ribazoletransferase: R615_13895.

Reaction sequence 18 (genes listed for only part of it)
(1) Sulfur-carrier protein => Adenylyl-[sulfur-carrier protein]. Reaction R07459. No gene is listed for this step.
(2) Adenylyl-[sulfur-carrier protein] => Thiocarboxy-[sulfur-carrier protein]. [Enzyme]-S-sulfanylcysteine + Adenylyl-[sulfur-carrier protein] + Reduced acceptor <=> AMP + Thiocarboxy-[sulfur-carrier protein] + [Enzyme]-cysteine + Acceptor (R07461, EC 2.8.1.4). Catalysed by tRNA uracil 4-sulfurtransferase: R615_09180.
(3) New starting compound: Glycine => Iminoglycine. Glycine + Oxygen <=> Iminoglycine + Hydrogen peroxide (R07463, EC 1.4.3.19). Catalysed by glycine oxidase: R615_07175.
(4) 1-Deoxy-D-xylulose 5-phosphate + Iminoglycine + Thiocarboxy-[sulfur-carrier protein] => 2-[(2R,5Z)-2-Carboxy-4-methylthiazol-5(2H)-ylidene]ethyl phosphate. 1-Deoxy-D-xylulose 5-phosphate + Iminoglycine + Thiocarboxy-[sulfur-carrier protein] <=> 2-[(2R,5Z)-2-Carboxy-4-methylthiazol-5(2H)-ylidene]ethyl phosphate + Sulfur-carrier protein + 2 H2O (R10247, EC 2.8.1.10). Catalysed by thiazole synthase: R615_07185.
(5) 2-[(2R,5Z)-2-Carboxy-4-methylthiazol-5(2H)-ylidene]ethyl phosphate => 2-(2-Carboxy-4-methylthiazol-5-yl)ethyl phosphate. Reaction R09977. No gene is listed for this step.
(6) New starting compound: Aminoimidazole ribotide => 4-Amino-2-methyl-5-(phosphooxymethyl)pyrimidine. Aminoimidazole ribotide + S-Adenosyl-L-methionine <=> 4-Amino-2-methyl-5-(phosphooxymethyl)pyrimidine + 5'-Deoxyadenosine + L-Methionine + Formate + CO (R03472, EC 4.1.99.17). Catalysed by phosphomethylpyrimidine synthase: R615_07170.
(7) 4-Amino-2-methyl-5-(phosphooxymethyl)pyrimidine => 4-Amino-5-hydroxymethyl-2-methylpyrimidine diphosphate. ATP + 4-Amino-2-methyl-5-(phosphooxymethyl)pyrimidine <=> ADP + 4-Amino-5-hydroxymethyl-2-methylpyrimidine diphosphate (R04509, EC 2.7.4.7). Catalysed by hydroxymethylpyrimidine kinase / phosphomethylpyrimidine kinase / thiamine-phosphate diphosphorylase: R615_07190.
(8) 4-Amino-5-hydroxymethyl-2-methylpyrimidine diphosphate + 2-(2-Carboxy-4-methylthiazol-5-yl)ethyl phosphate => Thiamin monophosphate. 4-Amino-5-hydroxymethyl-2-methylpyrimidine diphosphate + 2-(2-Carboxy-4-methylthiazol-5-yl)ethyl phosphate <=> Thiamin monophosphate + Diphosphate + CO2 (R10712, EC 2.5.1.3). Catalysed by hydroxymethylpyrimidine kinase / phosphomethylpyrimidine kinase / thiamine-phosphate diphosphorylase: R615_07190.
(9) Thiamin monophosphate => Thiamin diphosphate. ATP + Thiamin monophosphate <=> ADP + Thiamin diphosphate (R00617, EC 2.7.4.16). Catalysed by thiamine-monophosphate kinase: R615_14800.

Reaction sequence 19
(1) L-Glutamine => Carbamoyl phosphate. 2 ATP + L-Glutamine + HCO3- + H2O <=> 2 ADP + Orthophosphate + L-Glutamate + Carbamoyl phosphate (R00575, EC 6.3.5.5). Catalysed by carbamoyl-phosphate synthase large subunit: carB (R615_03970); carbamoyl-phosphate synthase small subunit: R615_03965.
(2) Carbamoyl phosphate => N-Carbamoyl-L-aspartate. Carbamoyl phosphate + L-Aspartate <=> Orthophosphate + N-Carbamoyl-L-aspartate (R01397, EC 2.1.3.2). Catalysed by aspartate carbamoyltransferase catalytic subunit: pyrB (R615_01210).
(3) N-Carbamoyl-L-aspartate => (S)-Dihydroorotate. (S)-Dihydroorotate + H2O <=> N-Carbamoyl-L-aspartate (R01993, EC 3.5.2.3). Catalysed by dihydroorotase: R615_01205, R615_05715.
(4) (S)-Dihydroorotate => Orotate. (S)-Dihydroorotate + Quinone <=> Orotate + Hydroquinone (R01868, EC 1.3.5.2). Catalysed by dihydroorotate dehydrogenase: R615_11450.
(5) Orotate + 5-Phospho-alpha-D-ribose 1-diphosphate => Orotidine 5'-phosphate. Orotidine 5'-phosphate + Diphosphate <=> Orotate + 5-Phospho-alpha-D-ribose 1-diphosphate (R01870, EC 2.4.2.10). Catalysed by orotate phosphoribosyltransferase: pyrE (R615_00910).
(6) Orotidine 5'-phosphate => UMP. Orotidine 5'-phosphate <=> UMP + CO2 (R00965, EC 4.1.1.23). Catalysed by orotidine-5'-phosphate decarboxylase: R615_06270.

Reaction sequence 20 (genes listed for only part of it)
(1) Tetrahydrofolate => 5,10-Methylenetetrahydrofolate. 5,10-Methylenetetrahydrofolate + Glycine + H2O <=> Tetrahydrofolate + L-Serine (R00945, EC 2.1.2.1). Catalysed by glycine hydroxymethyltransferase: R615_14745.
(2) 5,10-Methylenetetrahydrofolate <=> 5,10-Methenyltetrahydrofolate. 5,10-Methylenetetrahydrofolate + NADP+ <=> 5,10-Methenyltetrahydrofolate + NADPH (R01220, EC 1.5.1.5). Catalysed by methylenetetrahydrofolate dehydrogenase (NADP+) / methenyltetrahydrofolate cyclohydrolase: R615_08320.
(3) 5,10-Methenyltetrahydrofolate <=> 10-Formyltetrahydrofolate. 5,10-Methenyltetrahydrofolate + H2O <=> 10-Formyltetrahydrofolate + H+ (R01655, EC 3.5.4.9). Catalysed by methylenetetrahydrofolate dehydrogenase (NADP+) / methenyltetrahydrofolate cyclohydrolase: R615_08320.
(4) 10-Formyltetrahydrofolate => Tetrahydrofolate. Reaction R00943. No gene is listed for this step.

Further reactions
- Sirohydrochlorin => Cobalt-sirohydrochlorin. Sirohydrochlorin + Cobalt ion <=> Cobalt-sirohydrochlorin + 2 H+ (R05807, EC 4.99.1.3). Catalysed by sirohydrochlorin cobaltochelatase: R615_03655.
- 1,4-Dihydroxy-2-naphthoate + all-trans-Polyprenyl diphosphate => Demethylmenaquinol. all-trans-Polyprenyl diphosphate + 1,4-Dihydroxy-2-naphthoate <=> Demethylmenaquinol + Diphosphate + CO2 (R10757, EC 2.5.1.74). Catalysed by 1,4-dihydroxy-2-naphthoate polyprenyltransferase: R615_01035.
- Demethylmenaquinol => Menaquinol. Demethylmenaquinol + S-Adenosyl-L-methionine <=> Menaquinol + S-Adenosyl-L-homocysteine (R09736, EC 2.1.1.163). Catalysed by demethylmenaquinone methyltransferase / 2-methoxy-6-polyprenyl-1,4-benzoquinol methylase: ubiE.
- Coproporphyrin III => Fe-coproporphyrin III. Fe-coproporphyrin III + 2 H+ <=> Coproporphyrin III + Fe2+ (R11329, EC 4.99.1.9). Catalysed by protoporphyrin/coproporphyrin ferrochelatase: R615_12980.
- D-Glucose 1-phosphate => UDP-glucose. UTP + D-Glucose 1-phosphate <=> Diphosphate + UDP-glucose (R00289, EC 2.7.7.9). Catalysed by UTP--glucose-1-phosphate uridylyltransferase: R615_07075.
- UDP-glucose => UDP-glucuronate. UDP-glucose + H2O + 2 NAD+ <=> UDP-glucuronate + 2 NADH + 2 H+ (R00286, EC 1.1.1.22). Catalysed by UDPglucose 6-dehydrogenase: R615_04990, R615_08800.
- Thiamin monophosphate => Thiamine. Thiamin monophosphate + H2O <=> Thiamine + Orthophosphate (R02135, EC 3.1.3.1). Catalysed by alkaline phosphatase: R615_14270.
- 3-Aminopropanal => beta-Alanine. 3-Aminopropanal + NAD+ + H2O <=> beta-Alanine + NADH + H+ (R00904, EC 1.2.1.3). Catalysed by aldehyde dehydrogenase (NAD+): R615_10400.
- 8-Amino-7-(carboxyamino)nonanoate => Dethiobiotin. 8-Amino-7-(carboxyamino)nonanoate + ATP <=> Dethiobiotin + ADP + Orthophosphate (R12934, EC 6.3.3.3). Catalysed by dethiobiotin synthetase: R615_13500.
- Chorismate => 4-Amino-4-deoxychorismate. Chorismate + L-Glutamine <=> 4-Amino-4-deoxychorismate + L-Glutamate (R01716, EC 2.6.1.85). Catalysed by para-aminobenzoate synthetase component I: R615_09440.
- 4-Amino-4-deoxychorismate => 4-Aminobenzoate. 4-Amino-4-deoxychorismate <=> 4-Aminobenzoate + Pyruvate (R05553, EC 4.1.3.38). Catalysed by 4-amino-4-deoxychorismate lyase: R615_09295.
- Phylloquinone => Phylloquinol. Phylloquinone + NADH + H+ <=> Phylloquinol + NAD+ (R03816, EC 1.6.5.2). Catalysed by NAD(P)H dehydrogenase (quinone): R615_06040, R615_11585.
- GTP => 7,8-Dihydroneopterin 3'-triphosphate. GTP + H2O <=> 7,8-Dihydroneopterin 3'-triphosphate + Formate (R00424, EC 3.5.4.16). Catalysed by GTP cyclohydrolase IA: R615_07575.
- 4-Methyl-5-(2-phosphooxyethyl)thiazole + 4-Amino-5-hydroxymethyl-2-methylpyrimidine diphosphate => Thiamin monophosphate. 4-Amino-5-hydroxymethyl-2-methylpyrimidine diphosphate + 4-Methyl-5-(2-phosphooxyethyl)thiazole <=> Diphosphate + Thiamin monophosphate (R03223, EC 2.5.1.3). Catalysed by hydroxymethylpyrimidine kinase / phosphomethylpyrimidine kinase / thiamine-phosphate diphosphorylase: R615_07190.
- Menaquinone => Menaquinol. Menaquinone + H+ + NADH <=> Menaquinol + NAD+ (R02964, EC 1.6.5.2). Catalysed by NAD(P)H dehydrogenase (quinone): R615_06040, R615_11585.
- NAD+ => NADP+. ATP + NAD+ <=> ADP + NADP+ (R00104, EC 2.7.1.23). Catalysed by NAD+ kinase: ppnK (R615_11785).
- Dihydrofolate <=> Folate. Dihydrofolate + NAD+ <=> Folate + NADH + H+ (R02235, EC 1.5.1.3). Catalysed by dihydrofolate reductase: R615_16820.
- Folate => Tetrahydrofolate. Tetrahydrofolate + 2 NAD+ <=> Folate + 2 NADH + 2 H+ (R00937, EC 1.5.1.3). Catalysed by dihydrofolate reductase: R615_16820.
- Tetrahydrofolate <=> THF-L-glutamate. ATP + Tetrahydrofolate + L-Glutamate <=> ADP + Orthophosphate + THF-L-glutamate (R00942, EC 6.3.2.17). Catalysed by dihydrofolate synthase / folylpolyglutamate synthase: R615_09825.
- Folate => Tetrahydrofolate. Tetrahydrofolate + 2 NADP+ <=> Folate + 2 NADPH + 2 H+ (R00940, EC 1.5.1.3). Catalysed by dihydrofolate reductase: R615_16820.
- Dihydrofolate <=> Folate. Dihydrofolate + NADP+ <=> Folate + NADPH + H+ (R02236, EC 1.5.1.3). Catalysed by dihydrofolate reductase: R615_16820.
- UDP-glucuronate <=> UDP-D-galacturonate (R01385, EC 5.1.3.6). Catalysed by UDP-glucuronate 4-epimerase: R615_08115.
- 4-Amino-5-hydroxymethyl-2-methylpyrimidine => 4-Amino-2-methyl-5-(phosphooxymethyl)pyrimidine. ATP + 4-Amino-5-hydroxymethyl-2-methylpyrimidine <=> ADP + 4-Amino-2-methyl-5-(phosphooxymethyl)pyrimidine (R03471, EC 2.7.1.49). Catalysed by hydroxymethylpyrimidine kinase / phosphomethylpyrimidine kinase / thiamine-phosphate diphosphorylase: R615_07190.
- Enzyme N6-(dihydrolipoyl)lysine <=> Enzyme N6-(lipoyl)lysine. Enzyme N6-(dihydrolipoyl)lysine + NAD+ <=> Enzyme N6-(lipoyl)lysine + NADH + H+ (R07618, EC 1.8.1.4). Catalysed by dihydrolipoyl dehydrogenase: R615_09990.
- L-Methionine => S-Adenosyl-L-methionine. Orthophosphate + Diphosphate + S-Adenosyl-L-methionine <=> ATP + L-Methionine + H2O (R00177, EC 2.5.1.6). Catalysed by S-adenosylmethionine synthetase: R615_01335.
- Cob(I)alamin => Cobamide coenzyme. ATP + Cob(I)alamin <=> Triphosphate + Cobamide coenzyme (R01492, EC 2.5.1.17). Catalysed by cob(I)alamin adenosyltransferase: R615_03535; cob(I)alamin adenosyltransferase: R615_13880.
- L-Cysteine => [Enzyme]-S-sulfanylcysteine. [Enzyme]-cysteine + L-Cysteine <=> [Enzyme]-S-sulfanylcysteine + L-Alanine (R07460, EC 2.8.1.7). Catalysed by cysteine desulfurase: R615_12650.
- 7,8-Dihydrobiopterin => Tetrahydrobiopterin. Tetrahydrobiopterin + NADP+ <=> 7,8-Dihydrobiopterin + NADPH + H+ (R11765, EC 1.5.1.3). Catalysed by dihydrofolate reductase: R615_16820.
- THF-polyglutamate <=> THF-polyglutamate. ATP + THF-polyglutamate(n) + L-Glutamate <=> ADP + Orthophosphate + THF-polyglutamate(n+1) (R04241, EC 6.3.2.17). Catalysed by dihydrofolate synthase / folylpolyglutamate synthase: R615_09825.

The pathway described above: Biosynthesis of cofactors - Thalassolituus oleivorans R6-15
KEGG pathway tor01240

Modules complete in this genome
- Riboflavin biosynthesis, plants and bacteria, GTP => riboflavin/FMN/FAD (M00125)
- Tetrahydrofolate biosynthesis, GTP => THF (M00126)
- Adenine ribonucleotide biosynthesis, IMP => ADP,ATP (M00049)
- Pyrimidine ribonucleotide biosynthesis, UMP => UDP/UTP,CDP/CTP (M00052)
- NAD biosynthesis, aspartate => quinolinate => NAD (M00115)
- Glutathione biosynthesis, glutamate => glutathione (M00118)
- Pantothenate biosynthesis, valine/L-aspartate => pantothenate (M00119)
- Coenzyme A biosynthesis, pantothenate => CoA (M00120)
- Heme biosynthesis, plants and bacteria, glutamate => heme (M00121)
- Biotin biosynthesis, pimeloyl-ACP/CoA => biotin (M00123)
- Pyridoxal phosphate biosynthesis, erythrose-4P => pyridoxal-P (M00124)
- Siroheme biosynthesis, glutamyl-tRNA => siroheme (M00846)
- Lipoic acid biosynthesis, plants and bacteria, octanoyl-ACP => dihydrolipoyl-E2/H (M00881)
- Molybdenum cofactor biosynthesis, GTP => molybdenum cofactor (M00880)
